Phenylalanine metabolism in Gramella forsetii (strain KT0803)
Subsystem of Path2Models BMID000000140425, a genome-scale metabolic model of Gramella forsetii (strain KT0803). It holds 17 reactions and 23 genes.
The model assigns no subsystems; reactions are grouped by the KEGG pathway of their KEGG reaction, so a group may be only a fragment of its pathway. Arrows are two-way because the pipeline did not curate directions.

reaction | equation | compartment | EC | gene rule | PMID
MNXR32168_i: L-Phenylalanine:2-oxoglutarate aminotransferase | 2-oxoglutarate + L-phenylalanine <-> keto-phenylpyruvate + L-glutamate | intracellular | 2.6.1.1, 2.6.1.24, 2.6.1.42, 2.6.1.5, 2.6.1.57, 2.6.1.58, 2.6.1.60, 2.6.1.7, 2.6.1.9 | GFO_1762 or GFO_0391 or GFO_2931 or MetaCyc_GI79_391_MONOMER or MetaCyc_GI79_2931_MONOMER | -
MNXR4405_i: Phenylpyruvate:oxygen oxidoreductase (hydroxylating,decarboxylating) | CO(2) + (2-hydroxyphenyl)acetate <-> keto-phenylpyruvate + dioxygen | intracellular | 1.13.11.27 | GFO_3170 or MetaCyc_GI79_3170_MONOMER | -
MNXR4149_i: Phenethylamine:oxygen oxidoreductase (deaminating) | H2O + dioxygen + phenylethylamine <-> NH4(+) + hydrogen peroxide + phenylacetaldehyde | intracellular | 1.4.3.21, 1.4.3.22, 1.4.3.4, 1.4.3.6 | GFO_1974 or MetaCyc_GI79_1974_MONOMER | -
MNXR7121_i: L-phenylalanine:NAD+ oxidoreductase (deaminating) | H2O + NAD(+) + L-phenylalanine <-> H(+) + NADH(2-) + NH4(+) + keto-phenylpyruvate | intracellular | 1.4.1.20, 1.4.1.9 | GFO_0391 or GFO_1762 or GFO_2931 | -
MNXR60328_i: (S)-3-hydroxyacyl-CoA:NAD+ oxidoreductase | H(+) + NADH(2-) + 3-oxoadipyl-CoA(5-) <-> 3-hydroxyadipyl-CoA + NAD(+) | intracellular | 1.1.1.157, 1.1.1.35 | GFO_0666 or MetaCyc_GI79_666_MONOMER or MetaCyc_GI79_1047_MONOMER | -
MNXR353_i: acetaldehyde:NAD+ oxidoreductase (CoA-acetylating) | H(+) + NADH(2-) + acetyl-CoA(4-) <-> CoA + acetaldehyde + NAD(+) | intracellular | 1.2.1.10 | - | -
MNXR15084_i: Phenylethylalcohol:NAD+ oxidoreductase | H(+) + NADH(2-) + phenylacetaldehyde <-> 2-phenylethanol + NAD(+) | intracellular | 1.1.1.1, 1.1.1.90 | MetaCyc_GI79_760_MONOMER or MetaCyc_GI79_1574_MONOMER or MetaCyc_GI79_2086_MONOMER | -
MNXR10200_i: L-Phenylalanine:oxygen oxidoreductase (deaminating) | H2O + dioxygen + L-phenylalanine <-> NH4(+) + keto-phenylpyruvate + hydrogen peroxide | intracellular | 1.4.3.2 | GFO_0391 or GFO_1762 or GFO_2931 | -
MNXR8072_i: L-phenylalanine:pyruvate aminotransferase | pyruvate + L-phenylalanine <-> keto-phenylpyruvate + L-alanine zwitterion | intracellular | 2.6.1.58 | GFO_0391 or GFO_1762 or GFO_2931 | -
MNXR4243_i: L-Phenylalanine,tetrahydrobiopterin:oxygen oxidoreductase (4-hydroxylating) | 5,6,7,8-tetrahydrobiopterin + dioxygen + L-phenylalanine <-> H2O + D-erythro-7,8-dihydrobiopterin + L-tyrosine zwitterion | intracellular | 1.14.16.1 | GFO_0233 | -
MNXR59176_i: L-Phenylalanine:oxygen 2-oxidoreductase (decarboxylating) | dioxygen + L-phenylalanine <-> CO(2) + 2-phenylacetamide | intracellular | 1.11.1.21, 1.11.1.7 | GFO_0850 | -
MNXR19040_i: phenylacetyl-CoA:oxygen oxidoreductase (1,2-epoxidizing) | H2O + 2-(1,2-epoxy-1,2-dihydrophenyl)acetyl-CoA + NADP(+) <-> H(+) + dioxygen + phenylacetyl-CoA(4-) + NADPH | intracellular | 1.14.13.149 | GFO_3277 or MetaCyc_GI79_3277_MONOMER | -
MNXR4073_i: Phenylacetate:CoA ligase | diphosphate(3-) + AMP + phenylacetyl-CoA(4-) <-> CoA + ATP + phenylacetate | intracellular | 6.2.1.-, 6.2.1.30 | GFO_1652 or MetaCyc_GI79_1652_MONOMER | -
MNXR209_i: Succinyl-CoA:acetyl-CoA C-acyltransferase | CoA + 3-oxoadipyl-CoA(5-) <-> acetyl-CoA(4-) + succinyl-CoA(5-) | intracellular | 2.3.1.-, 2.3.1.16, 2.3.1.174 | GFO_1045 | -
MNXR61239_i: 2-oxepin-2(3H)-ylideneacetyl-CoA hydrolyase | H2O + oxepin-CoA <-> 3-oxo-5,6-dehydrosuberyl-CoA semialdehyde | intracellular | 3.7.1.16 | - | -
MNXR61234_i: 3-oxo-5,6-dehydrosuberyl-CoA semialdehyde:NADP+ oxidoreductase | H2O + 3-oxo-5,6-dehydrosuberyl-CoA semialdehyde + NADP(+) <-> 2 H(+) + 3-oxo-5,6-dehydrosuberyl-CoA + NADPH | intracellular | 1.17.1.7 | - | -
MNXR19039_i: 2-(1,2-epoxy-1,2-dihydrophenyl)acetyl-CoA isomerase | oxepin-CoA <-> 2-(1,2-epoxy-1,2-dihydrophenyl)acetyl-CoA | intracellular | 5.3.3.18 | MetaCyc_GI79_3215_MONOMER | -